KBase model GCF_000317495.1: Glycerolipid metabolism
Organism: Crinalium epipsammum PCC 9333
4 reactions and 5 genes.
The model file names no subsystems; reactions are grouped by the subsystem or pathway that their identifiers have in BiGG, VMH, KEGG or MetaCyc, so a group may be only a fragment of its pathway.

- NAD + Glycerol <=> NADH + H+ + Glycerone in the cytosol. glycerol:NAD+ 2-oxidoreductase (EC 1.1.1.6), encoded by CRI9333_RS22080. KEGG R01034.
- ATP + Glycerol <=> ADP + H+ + Glycerol-3-phosphate in the cytosol. ATP:glycerol 3-phosphotransferase (EC 2.7.1.30), encoded by CRI9333_RS03615. KEGG R00847.
- NAD + Glycerol <=> NADH + H+ + D-Glyceraldehyde in the cytosol. Glycerol:NAD+ oxidoreductase (EC 1.1.1.-, 1.1.1.1, 1.1.1.21), encoded by CRI9333_RS06895 and CRI9333_RS12755. KEGG R01036.
- H2O + NAD + D-Glyceraldehyde => NADH + 2 H+ + Glycerate in the cytosol. D-Glyceraldehyde:NAD+ oxidoreductase (EC 1.2.1.3), encoded by CRI9333_RS11965. KEGG R01752.